One subsystem of Path2Models BMID000000141561, a genome-scale metabolic model of Lactobacillus reuteri (strain ATCC 55730 / SD2112): 7 reactions and 7 genes.
The model assigns no subsystems; reactions are grouped by the KEGG pathway of their KEGG reaction, so a group may be only a fragment of its pathway. Arrows are two-way because the pipeline did not curate directions.

- 2-oxoglutarate + L-phenylalanine ⇌ keto-phenylpyruvate + L-glutamate in the intracellular. L-Phenylalanine:2-oxoglutarate aminotransferase (EC 2.6.1.1, 2.6.1.24, 2.6.1.42, 2.6.1.5, 2.6.1.57, 2.6.1.58, 2.6.1.60, 2.6.1.7, 2.6.1.9), encoded by MetaCyc_GH1M_2107_MONOMER or MetaCyc_GH1M_221_MONOMER or MetaCyc_GH1M_222_MONOMER or MetaCyc_GH1M_1234_MONOMER or MetaCyc_GH1M_1967_MONOMER.
- 2-oxoglutarate + L-tyrosine zwitterion ⇌ 3-(4-hydroxyphenyl)pyruvate + L-glutamate in the intracellular. L-tyrosine:2-oxoglutarate aminotransferase (EC 2.6.1.1, 2.6.1.5, 2.6.1.57, 2.6.1.9), encoded by MetaCyc_GH1M_221_MONOMER or MetaCyc_GH1M_222_MONOMER or MetaCyc_GH1M_1234_MONOMER or MetaCyc_GH1M_1967_MONOMER.
- CO(2) + 3-(4-hydroxyphenyl)pyruvate + NADPH ⇌ NADP(+) + prephenate in the intracellular. Prephenate:NADP+ oxidoreductase(decarboxylating) (EC 1.3.1.13, 1.3.1.43), encoded by MetaCyc_GH1M_722_MONOMER.
- prephenate + NAD(+) ⇌ NADH(2-) + CO(2) + 3-(4-hydroxyphenyl)pyruvate in the intracellular. Prephenate:NAD+ oxidoreductase(decarboxylating) (EC 1.3.1.12, 1.3.1.43, 1.3.1.52), encoded by MetaCyc_GH1M_722_MONOMER.
- chorismate(2-) ⇌ prephenate in the intracellular. Chorismate pyruvatemutase (EC 5.4.99.5), no gene assigned.
- (-)-3-dehydroquinate + phosphate ⇌ 7-phospho-2-dehydro-3-deoxy-D-arabino-heptonate in the intracellular. 2-Dehydro-3-deoxy-D-arabino-heptonate 7-phosphate phosphate-lyase (cyclyzing) (EC 4.2.3.4, 4.6.1.3), no gene assigned.
- H2O + D-erythrose 4-phosphate(2-) + phosphoenolpyruvate ⇌ 7-phospho-2-dehydro-3-deoxy-D-arabino-heptonate + phosphate in the intracellular. Phosphoenolpyruvate:D-erythrose-4-phosphate C-(1-carboxyvinyl)transferase (phosphate hydrolysing, 2-carboxy-2-oxoethyl-forming) (EC 2.5.1.54, 4.1.2.15), encoded by MetaCyc_GH1M_376_MONOMER.

Genes: MetaCyc_GH1M_2107_MONOMER, MetaCyc_GH1M_221_MONOMER, MetaCyc_GH1M_222_MONOMER, MetaCyc_GH1M_1234_MONOMER, MetaCyc_GH1M_1967_MONOMER, MetaCyc_GH1M_722_MONOMER, MetaCyc_GH1M_376_MONOMER

Subsystem: Phenylalanine, tyrosine and tryptophan biosynthesis